GLUTAMATE METABOLISM in an organism or community that the file does not name
Subsystem of reduced_model_S13 (LewisLabUCSD/iCHO3K), a genome-scale metabolic model of an organism or community that the file does not name. It holds 9 reactions and 13 genes.

1. glutaminase (mitochondrial) (GLUNm), EC 1.4.1.13, 1.4.7.1, 3.5.1.2
   h2o + l-glutamine => ammonium + l-glutamate(1-)  (mitochondrion)
   Genes: Gls or Gls2

2. glutamate dehydrogenase (NAD) (mitochondrial) (GLUDxm)
   h2o + l-glutamate(1-) + NAD+ <=> ammonium + H+ + 2-oxoglutarate + NADH  (mitochondrion)
   Genes: Glud1

3. glutamate dehydrogenase (NADP), mitochondrial (GLUDym), EC 1.4.1.13, 1.4.1.3, 1.4.1.4
   h2o + l-glutamate(1-) + NADP+ <=> ammonium + H+ + 2-oxoglutarate + NADPH  (mitochondrion)
   Genes: Glud1

4. glutathione oxidoreductase (GTHO)
   H+ + NADPH + oxidized glutathione => 2 reduced glutathione + NADP+  (cytosol)
   Genes: Gsr

5. glutathione oxidoreductase (GTHOm), EC 1.8.1.7
   H+ + NADPH + oxidized glutathione => NADP+ + 2 reduced glutathione  (mitochondrion)
   Genes: Gsr

6. 4-Aminobutyraldehyde:NAD+ oxidoreductase Urea cycle and metabolism of amino groups EC:1.2.1.3 (r0464)
   h2o + NADP+ + 4-aminobutanal <=> 2 H+ + NADPH + 4-aminobutanoate  (mitochondrion)
   Genes: LOC100757658 or Aldh2 or Aldh1b1 or Aldh9a1 or Aldh7a1

7. glutamine synthetase (GLNS), EC 6.3.1.2
   atp c10h12n5o13p3 + ammonium + l-glutamate(1-) => H+ + l-glutamine + phosphate + adp c10h12n5o10p2  (cytosol)
   Genes: Glul or LOC100689337

8. glutaminase (GLUN), EC 1.4.1.13, 1.4.7.1, 3.5.1.2
   h2o + l-glutamine => ammonium + l-glutamate(1-)  (cytosol)
   Genes: Gls

9. Glutamate Decarboxylase (GLUDC), EC 4.1.1.15
   H+ + l-glutamate(1-) => co2 + 4-aminobutanoate  (cytosol)
   Genes: Gad1 or Gad2

Genes: Glul, LOC100689337, Gad1, Gad2, Glud1, Gls, Gls2, Gsr, LOC100757658, Aldh2, Aldh1b1, Aldh9a1, Aldh7a1